One subsystem of GCF_009874205.1 (pascalaldo/bigg_models_data), a genome-scale metabolic model of an organism or community that the file does not name: 3 reactions and 3 genes.
The model file names no subsystems; reactions are grouped by the subsystem or pathway that their identifiers have in BiGG, VMH, KEGG or MetaCyc, so a group may be only a fragment of its pathway.

reaction | equation | compartment | EC | gene rule | PMID
Malic enzyme (NAD) | L-Malate + NAD+ => CO2 + NADH + Pyruvate | cytosol | 1.1.1.38, 1.1.1.39 | CLOINNGCF_009874205_19195 | -
Malic enzyme (NADP) | L-Malate + NADP+ => CO2 + NADPH + Pyruvate | cytosol | 1.1.1.40 | CLOINNGCF_009874205_19195 | -
Inorganic diphosphatase | H2O + Diphosphate => H+ + 2 Phosphate | cytosol | 3.6.1.1 | CLOINNGCF_009874205_02740 or CLOINNGCF_009874205_03560 | -

Subsystem: Anaplerotic Reactions